ijo1366_server (dmccloskey/thermodynamics): Murein Biosynthesis
Organism: Escherichia coli str. K-12 substr. MG1655
15 reactions and 10 genes.

reaction | equation | compartment | EC | gene rule | PMID
Murein polymerizing transglycosylase | 2 Undecaprenyl-diphospho-N-acetylmuramoyl-(N-acetylglucosamine)-L-ala-D-glu-meso-2,6-diaminopimeloyl-D-ala-D-ala [cytosol] => 2 Undecaprenyl diphosphate [cytosol] + two linked disacharide pentapeptide murein units (uncrosslinked, middle of chain) [periplasm] + 2 H+ [cytosol] | several | - | (mrcA and murJ) or (mrcB and murJ) or (murJ and pbpC) | -
Murein crosslinking transpeptidase 1A:(A2pm->D-ala) (periplasm) | two linked disacharide pentapeptide murein units (uncrosslinked, middle of chain) => D-Alanine + two disacharide linked murein units, pentapeptide crosslinked tetrapeptide (A2pm->D-ala) (middle of chain) | periplasm | - | ftsI or mrdA or mrcB or mrcA | -
Murein D,D-carboxypeptidase (murein5px4p) (periplasm) | H2O + two disacharide linked murein units, pentapeptide crosslinked tetrapeptide (A2pm->D-ala) (middle of chain) => two disacharide linked murein units, tetrapeptide corsslinked tetrapeptide (A2pm->D-ala) (middle of chain) + D-Alanine | periplasm | 3.4.16.4 | dacA or dacB or dacC or dacD | -
Murein L,D-carboxypeptidase (murein5px4p) (periplasm) | H2O + two disacharide linked murein units, pentapeptide crosslinked tetrapeptide (A2pm->D-ala) (middle of chain) => D-Alanyl-D-alanine + two disacharide linked murein units, tripeptide crosslinked tetrapeptide (A2pm->D-ala) (middle of chain) | periplasm | 3.4.17.13 | - | -
Murein crosslinking transpeptidase 1B:(A2pm->A2pm) (periplasm) | two linked disacharide pentapeptide murein units (uncrosslinked, middle of chain) => D-Alanyl-D-alanine + two disacharide linked murein units, pentapeptide corsslinked tripeptide (A2pm->A2pm) (middle of chain) | periplasm | - | mrcB or mrcA | -
Murein L,D-carboxypeptidase (murein5px3p) (periplasm) | H2O + two disacharide linked murein units, pentapeptide corsslinked tripeptide (A2pm->A2pm) (middle of chain) => D-Alanyl-D-alanine + two disacharide linked murein units, tripeptide crosslinked tripeptide (A2pm->A2pm) (middle of chain) | periplasm | 3.4.17.13 | - | -
Murein D,D-carboxypeptidase (murein5p5p) (periplasm) | H2O + two linked disacharide pentapeptide murein units (uncrosslinked, middle of chain) => two linked disacharide pentapeptide and tetrapeptide murein units (uncrosslinked, middle of chain) + D-Alanine | periplasm | 3.4.16.4 | dacA or dacB or dacC or dacD | -
Murein D,D-carboxypeptidase (murein5p4p) (periplasm) | H2O + two linked disacharide pentapeptide and tetrapeptide murein units (uncrosslinked, middle of chain) => two linked disacharide tetrapeptide murein units (uncrosslinked, middle of chain) + D-Alanine | periplasm | 3.4.16.4 | dacA or dacB or dacC or dacD | -
Murein L,D-carboxypeptidase (murein4p4p) (periplasm) | H2O + two linked disacharide tetrapeptide murein units (uncrosslinked, middle of chain) => two linked disacharide tetrapeptide and tripeptide murein units (uncrosslinked, middle of chain) + D-Alanine | periplasm | 3.4.17.13 | - | -
Murein L,D-carboxypeptidase (murein4p3p) (periplasm) | H2O + two linked disacharide tetrapeptide and tripeptide murein units (uncrosslinked, middle of chain) => two linked disacharide tripeptide murein units (uncrosslinked, middle of chain) + D-Alanine | periplasm | 3.4.17.13 | - | -
Murein L,D-carboxypeptidase (murein5p5p) (periplasm) | H2O + two linked disacharide pentapeptide murein units (uncrosslinked, middle of chain) => D-Alanyl-D-alanine + two linked disacharide pentapeptide and tripeptide murein units (uncrosslinked, middle of chain) | periplasm | 3.4.17.13 | - | -
Murein D,D-carboxypeptidase (murein5p3p) (periplasm) | H2O + two linked disacharide pentapeptide and tripeptide murein units (uncrosslinked, middle of chain) => D-Alanine + two linked disacharide tetrapeptide and tripeptide murein units (uncrosslinked, middle of chain) | periplasm | 3.4.16.4 | dacA or dacB or dacC or dacD | -
Murein polymerizing transglycosylase 2 (three linked units) | Undecaprenyl-diphospho-N-acetylmuramoyl-(N-acetylglucosamine)-L-ala-D-glu-meso-2,6-diaminopimeloyl-D-ala-D-ala [cytosol] + two linked disacharide pentapeptide murein units (uncrosslinked, middle of chain) [periplasm] => three linked disacharide pentapeptide murein units (uncrosslinked, middle of chain) [periplasm] + H+ [cytosol] + Undecaprenyl diphosphate [cytosol] | several | - | (mrcA and murJ) or (mrcB and murJ) or (murJ and pbpC) | -
Murein crosslinking transpeptidase 1A:(A2pm->D-ala) (periplasm) | three linked disacharide pentapeptide murein units (uncrosslinked, middle of chain) => three disacharide linked murein units (pentapeptide crosslinked tetrapeptide (A2pm->D-ala) tetrapeptide corsslinked tetrapeptide (A2pm->D-ala)) (middle of chain) + 2 D-Alanine | periplasm | - | ftsI or mrdA or mrcA or mrcB | -
Murein D,D-carboxypeptidase (murein5px4px4p) (periplasm) | three disacharide linked murein units (pentapeptide crosslinked tetrapeptide (A2pm->D-ala) tetrapeptide corsslinked tetrapeptide (A2pm->D-ala)) (middle of chain) + H2O => three disacharide linked murein units (tetrapeptide crosslinked tetrapeptide (A2pm->D-ala) & tetrapeptide corsslinked tetrapeptide (A2pm->D-ala)) (middle of chain) + D-Alanine | periplasm | 3.4.16.4 | dacA or dacB or dacC or dacD | -

Genes: ftsI, mrdA, mrcB, mrcA, dacA, dacB, dacC, dacD, murJ, pbpC